# Bacterial secretion system - Candidatus Liberibacter asiaticus gxpsy
KEGG pathway laa03070
Organism: Candidatus Liberibacter asiaticus gxpsy (Prokaryotes > Bacteria > Alphaproteobacteria > Liberibacter)
Genes are placed on KEGG's reference pathway by orthology. The organism may not use every step.
Class: Environmental Information Processing > Membrane transport

Gram-negative bacteria secrete a wide range of proteins whose functions include biogenesis of organelles, such as pilli and flagella, nutrient acquisition, virulence, and efflux of drugs and other toxins. Six distinct secretion systems have been shown to mediate protein export through the inner and outer membranes of Gram-negative bacteria. These pathways are highly conserved throughout the Gram-negative bacterial species. In Gram-positive bacteria, secreted proteins are commonly translocated across the single membrane by the Sec pathway or the two-arginine (Tat) pathway.

## Genes
  WSI_03955: bifunctional preprotein translocase subunit SecD/SecF [K12257]
  WSI_00065: hypothetical protein [K03073]
  WSI_00315: hypothetical protein [K03075]
  WSI_00545: preprotein translocase subunit SecY [K03076]
  WSI_04920: preprotein tranlocase protein [K03210]
  WSI_01750: putative inner membrane protein translocase component YidC [K03217]
  WSI_00975: preprotein translocase subunit SecA [K03070; EC 7.4.2.8]
  WSI_02425: cell division protein [K03110]
  WSI_01875: preprotein translocase subunit SecB [K03071]
  WSI_02415: signal recognition particle protein [K03106; EC 3.6.5.4]
